Eggerthella lenta A2 (maitevs/proyecto_redes): beta-Alanine metabolism
Organism: Eggerthella lenta
4 reactions and 6 genes.
The model file names no subsystems; reactions are grouped by the subsystem or pathway that their identifiers have in BiGG, VMH, KEGG or MetaCyc, so a group may be only a fragment of its pathway.

reaction | equation | compartment | EC | gene rule | PMID
Beta-Aminopropion Aldehyde:NAD+ Oxidoreductase | Beta-Aminopropion aldehyde + Water + Nicotinamide adenine dinucleotide -> Beta-alanine + 2 Proton + Nicotinamide adenine dinucleotide - reduced | cytosol | - | Eggerthella_lenta_A2_CDS_2660 or Eggerthella_lenta_A2_CDS_2660_CDS | -
N-Acetyl-beta-alanine amidohydrolase | Water + N-Acetyl-beta-alanine <-> Acetate + Beta-alanine | cytosol | - | Eggerthella_lenta_A2_CDS_2233 or Eggerthella_lenta_A2_CDS_2233_CDS | -
4-Aminobutyraldehyde:nad[c]+ oxidoreductase | 4-Aminobutanal + Water + Nicotinamide adenine dinucleotide phosphate <-> 4-Aminobutanoate + 2 Proton + Nicotinamide adenine dinucleotide phosphate - reduced | cytosol | - | Eggerthella_lenta_A2_CDS_2660 or Eggerthella_lenta_A2_CDS_2660_CDS | -
Beta-Alanyl-CoA cmmonia-lyase | Beta-Alanyl-CoA <-> Ammonium + Acryloyl-CoA(4-) | cytosol | - | Eggerthella_lenta_A2_CDS_2511 or Eggerthella_lenta_A2_CDS_2511_CDS | -